cerevisiaeMod1aAccoa (notblank/Sacaromises-B-and-C): Glutamate metabolism
Organism: Saccharomyces cerevisiae S288C
12 reactions and 15 genes.
The model file names no subsystems; reactions are grouped by the subsystem or pathway that their identifiers have in BiGG, VMH, KEGG or MetaCyc, so a group may be only a fragment of its pathway.

- Oxidized glutathione + H+ + NADPH => 2 Reduced glutathione + NADP+ in the mitochondria. Glutathione oxidoreductase (EC 1.8.1.7), encoded by GLR1 [YPL091W] and GRX5 [YPL059W].
- 1-Pyrroline-5-carboxylate + 2 H2O + NAD+ => L-Glutamate + H+ + NADH in the mitochondria. 1 pyrroline 5 carboxylate dehydrogenase  mitochondrial (EC 1.2.1.88, 1.5.1.12), no gene assigned.
- ATP + L-Glutamate + TRNA (Glu) => AMP + L-Glutamyl-tRNA(Glu) + Diphosphate in the mitochondria. Glutamyl tRNA synthetase  mitochondrial (EC 6.1.1, 6.1.1.17, 6.1.1.24), encoded by MSE1 [YOL033W].
- N-Acetyl-D-glucosamine 1-phosphate + H+ + UTP <=> Diphosphate + UDP-N-acetyl-D-galactosamine in the cytosol. UDP N acetylglucosamine diphosphorylase (EC 2.7.7.23), encoded by QRI1 [YDL103C].
- UDP-N-acetyl-D-galactosamine => Chitin monomer + H+ + UDP in the cytosol. Chitin synthase, encoded by CHS1 [YNL192W] or CHS2 [YBR038W] or CHS3 [YBR023C].
- Chitin monomer + H2O => Acetate + Chitosan + H+ in the cytosol. Chitin deacetylase, encoded by CDA1 [YLR307W] or CDA2 [YLR308W].
- ATP + L-Glutamate + Ammonium => ADP + L-Glutamine + H+ + Phosphate in the cytosol. Glutamine synthetase (EC 6.3.1.2), encoded by GLN1 [YPR035W].
- L-Glutamine + H2O => L-Glutamate + Ammonium in the cytosol. Glutaminase (EC 1.4.1.13, 1.4.7.1, 3.5.1.2), no gene assigned.
- L-Glutamate + H+ => 4-Aminobutanoate + CO2 in the cytosol. Glutamate Decarboxylase (EC 4.1.1.15), encoded by GAD1 [YMR250W].
- L-Glutamate + H2O + NAD+ => 2-Oxoglutarate + H+ + NADH + Ammonium in the cytosol. Glutamate dehydrogenase  NAD (EC 1.4.1.2, 1.4.1.3, 1.4.1.4), encoded by GDH2 [YDL215C].
- 2-Oxoglutarate + H+ + NADPH + Ammonium => L-Glutamate + H2O + NADP+ in the cytosol. Glutamate dehydrogenase (NADP) (EC 1.4.1.13, 1.4.1.3, 1.4.1.4), encoded by GDH1 [YOR375C] or GDH3 [YAL062W].
- 2-Oxoglutarate + L-Glutamine + H+ + NADH => 2 L-Glutamate + NAD+ in the cytosol. Glutamate synthase  NADH2 (EC 1.4.1.14), encoded by GLT1 [YDL171C].

Genes: CDA1, CDA2, CHS1, CHS2, CHS3, GLN1, GAD1, GDH2, GDH1, GDH3, GLT1, MSE1, GLR1, GRX5, QRI1